Citrate cycle (TCA cycle) - Helicobacter pylori 51
KEGG pathway hpd00020
Organism: Helicobacter pylori 51 (Prokaryotes > Bacteria > Campylobacterota > Helicobacter)
Genes are placed on KEGG's reference pathway by orthology. The organism may not use every step.
Class: Metabolism > Carbohydrate metabolism

The citrate cycle (TCA cycle, Krebs cycle) is an important aerobic pathway for the final steps of the oxidation of carbohydrates and fatty acids. The cycle starts with acetyl-CoA, the activated form of acetate, derived from glycolysis and pyruvate oxidation for carbohydrates and from beta oxidation of fatty acids. The two-carbon acetyl group in acetyl-CoA is transferred to the four-carbon compound of oxaloacetate to form the six-carbon compound of citrate. In a series of reactions two carbons in citrate are oxidized to CO2 and the reaction pathway supplies NADH for use in the oxidative phosphorylation and other metabolic processes. The pathway also supplies important precursor metabolites including 2-oxoglutarate. At the end of the cycle the remaining four-carbon part is transformed back to oxaloacetate. According to the genome sequence data, many organisms seem to lack genes for the full cycle, but contain genes for specific segments.

Citrate cycle, first carbon oxidation, oxaloacetate => 2-oxoglutarate (module M00010, complete in this genome):
1. Oxaloacetate + Acetyl-CoA <=> Citrate. Citrate + CoA <=> Acetyl-CoA + H2O + Oxaloacetate (R00351, EC 2.3.3.1). Catalysed by citrate synthase: gltA (KHP_1255).
2. Citrate <=> Isocitrate. Citrate <=> cis-Aconitate + H2O (R01325, EC 4.2.1.3). Catalysed by aconitate hydratase 2 / 2-methylisocitrate dehydratase: acnB (KHP_0548). Then: Isocitrate <=> cis-Aconitate + H2O (R01900, EC 4.2.1.3). Catalysed by aconitate hydratase 2 / 2-methylisocitrate dehydratase: acnB. Alternatively: Citrate <=> Isocitrate (R01324, EC 4.2.1.3). Catalysed by aconitate hydratase 2 / 2-methylisocitrate dehydratase: acnB.
3. Isocitrate => 2-Oxoglutarate. Isocitrate + NADP+ <=> Oxalosuccinate + NADPH + H+ (R01899, EC 1.1.1.42). Catalysed by isocitrate dehydrogenase: icd (KHP_1254). Then: Oxalosuccinate <=> 2-Oxoglutarate + CO2 (R00268, EC 1.1.1.42). Catalysed by isocitrate dehydrogenase: icd. Alternatively: Isocitrate + NADP+ <=> 2-Oxoglutarate + CO2 + NADPH + H+ (R00267, EC 1.1.1.42). Catalysed by isocitrate dehydrogenase: icd.

Citrate cycle (TCA cycle, Krebs cycle) (module M00009, partly present):
1. Acetyl-CoA + Oxaloacetate <=> Citrate. Reaction R00351 (gltA), as in step 1 of module M00010.
2. Citrate <=> Isocitrate. Reaction R01325 (acnB), as in step 2 of module M00010. Then: Reaction R01900 (acnB), as in step 2 of module M00010. Alternatively: Reaction R01324 (acnB), as in step 2 of module M00010.
3. Isocitrate => 2-Oxoglutarate. Reaction R01899 (icd), as in step 3 of module M00010. Then: Reaction R00268 (icd), as in step 3 of module M00010. Alternatively: Reaction R00267 (icd), as in step 3 of module M00010.
4. 2-Oxoglutarate + Enzyme N6-(lipoyl)lysine => [Dihydrolipoyllysine-residue succinyltransferase] S-succinyldihydrolipoyllysine. Reaction R00621 then R03316 or R01700. No gene is listed for this step.
5. [Dihydrolipoyllysine-residue succinyltransferase] S-succinyldihydrolipoyllysine <=> Succinyl-CoA + Enzyme N6-(dihydrolipoyl)lysine. Reaction R02570. No gene is listed for this step.
6. Enzyme N6-(dihydrolipoyl)lysine <=> Enzyme N6-(lipoyl)lysine. Reaction R07618. No gene is listed for this step.
* Alternative to steps 4-5: 2-Oxoglutarate <=> Succinyl-CoA. 2 Reduced ferredoxin + Succinyl-CoA + CO2 + 2 H+ <=> 2 Oxidized ferredoxin + 2-Oxoglutarate + CoA (R01197, EC 1.2.7.11, 1.2.7.3). Catalysed by 2-oxoglutarate/2-oxoacid ferredoxin oxidoreductase subunit alpha: oorA (KHP_0728); 2-oxoglutarate/2-oxoacid ferredoxin oxidoreductase subunit beta: oorB (KHP_0727); 2-oxoglutarate ferredoxin oxidoreductase subunit delta: oorD (KHP_0729); 2-oxoglutarate ferredoxin oxidoreductase subunit gamma: oorC (KHP_0726).
7. Succinyl-CoA <=> Succinate. Reaction R00405 or R00432 or R00727 or R10343. No gene is listed for this step.
8. Succinate <=> Fumarate. Quinone + Succinate <=> Hydroquinone + Fumarate (R02164, EC 1.3.5.1). Catalysed by succinate dehydrogenase flavoprotein subunit: frdA (KHP_0191); succinate dehydrogenase iron-sulfur subunit: frdB (KHP_0190); succinate dehydrogenase subunit C: frdC (KHP_0192).
9. Fumarate <=> (S)-Malate. (S)-Malate <=> Fumarate + H2O (R01082, EC 4.2.1.2). Catalysed by fumarate hydratase, class II: fumC (KHP_1218).
10. (S)-Malate => Oxaloacetate. (S)-Malate + Quinone <=> Oxaloacetate + Hydroquinone (R00361, EC 1.1.5.4). Catalysed by malate dehydrogenase (quinone): mqo (KHP_0090).

Further reactions:
* Pyruvate <=> Acetyl-CoA. 2 Reduced ferredoxin + Acetyl-CoA + CO2 + 2 H+ <=> 2 Oxidized ferredoxin + Pyruvate + CoA (R01196, EC 1.2.7.1, 1.2.7.11). Catalysed by pyruvate ferredoxin oxidoreductase alpha subunit: porA (KHP_1011); pyruvate ferredoxin oxidoreductase beta subunit: porB (KHP_1012); pyruvate ferredoxin oxidoreductase delta subunit: porD (KHP_1010); pyruvate ferredoxin oxidoreductase gamma subunit: porG (KHP_1009); 2-oxoglutarate/2-oxoacid ferredoxin oxidoreductase subunit alpha: oorA; 2-oxoglutarate/2-oxoacid ferredoxin oxidoreductase subunit beta: oorB.

Compounds on the reference map, across all species:
Pyruvate; Acetyl-CoA; 2-Oxoglutarate; Oxaloacetate; Succinate; Thiamin diphosphate; Phosphoenolpyruvate; Succinyl-CoA; Fumarate; (S)-Malate; Citrate; Isocitrate; cis-Aconitate; 2-(alpha-Hydroxyethyl)thiamine diphosphate; Oxalosuccinate; 3-Carboxy-1-hydroxypropyl-ThPP; Enzyme N6-(lipoyl)lysine; Enzyme N6-(dihydrolipoyl)lysine; [Dihydrolipoyllysine-residue succinyltransferase] S-succinyldihydrolipoyllysine; [Dihydrolipoyllysine-residue acetyltransferase] S-acetyldihydrolipoyllysine

Modules complete in this genome:
* Citrate cycle, first carbon oxidation, oxaloacetate => 2-oxoglutarate (M00010)
* Pyruvate oxidation, pyruvate => acetyl-CoA (M00307)

Related pathways:
* Glycolysis / Gluconeogenesis; Fatty acid biosynthesis; Fatty acid degradation; Oxidative phosphorylation; Arginine biosynthesis; Alanine, aspartate and glutamate metabolism; Valine, leucine and isoleucine degradation; D-Amino acid metabolism; Glyoxylate and dicarboxylate metabolism
